Organism: Homo sapiens
Category: Metabolite Pathway / Metabolic

## Description
A triglyceride (TG, triacylglycerol, TAG, or triacylglyceride) is an ester derived from glycerol and three fatty acids. Triglycerides are the main constituents of body fat in humans and other animals, as well as vegetable fat. They are also present in the blood to enable the bidirectional transference of adipose fat and blood glucose from the liver, and are a major component of human skin oils. (Wikipedia) De novo biosynthesis of triglycerides is also known as the phosphatidic acid pathway, and it is mainly associated with the liver and adipose tissue. All membrane-localized enzymes are coloured dark green in the image. First, dihydroxyacetone phosphate (or glycerone phosphate) from glycolysis is used by the cytosolic enzyme glycerol-3-phosphate dehydrogenase [NAD(+)] to synthesize sn-glycerol 3-phosphate. Second, the mitochondrial outer membrane enzyme glycerol-3-phosphate acyltransferase esterifies an acyl-group to the sn-1 position of sn-glycerol 3-phosphate to form 1-acyl-sn-glycerol 3-phosphate (lysophosphatidic acid or LPA). The next three steps are localized to the endoplasmic reticulum membrane. The enzyme 1-acyl-sn-glycerol-3-phosphate acyltransferase converts LPA into phosphatidic acid (1,2-diacyl-sn-glycerol 3-phosphate) by esterifying an acyl-group to the sn-2 position of the glycerol backbone. Next, magnesium-dependent phosphatidate phosphatase catalyzes the conversion of phosphatidic acid into diacylglycerol. Last, the enzyme diacylglycerol O-acyltransferase synthesizes triacylglycerol from diacylglycerol and a fatty acyl-CoA.

## Steps
1. NADH + Dihydroxyacetone phosphate + Hydrogen Ion => NAD + Glycerol 3-phosphate; enzyme: Glycerol-3-phosphate dehydrogenase [NAD(+)], cytoplasmic (GPD1)
2. Pentadecanoyl-CoA + Glycerol 3-phosphate => Coenzyme A + LPA(15:0/0:0); enzyme: Glycerol-3-phosphate acyltransferase 1, mitochondrial (GPAM)
3. Dihomo-gamma-Linolenoyl-CoA + LPA(15:0/0:0) => Coenzyme A + PA(15:0/20:3(8Z,11Z,14Z)); enzyme: 1-acyl-sn-glycerol-3-phosphate acyltransferase alpha (AGPAT1)
4. PA(15:0/20:3(8Z,11Z,14Z)) + Water => DG(15:0/20:3(8Z,11Z,14Z)/0:0) + Phosphate; enzyme: Phosphatidate phosphatase LPIN1 (LPIN1)
5. Gondoyl-CoA + DG(15:0/20:3(8Z,11Z,14Z)/0:0) => Coenzyme A + TG(15:0/20:3(8Z,11Z,14Z)/20:1(11Z)); enzyme: Diacylglycerol O-acyltransferase 1 (DGAT1)

## Linked pathways
Glycolysis via Dihydroxyacetone phosphate

## Proteins
Glycerol-3-phosphate acyltransferase 1, mitochondrial (GPAM, Q9HCL2); Glycerol-3-phosphate dehydrogenase [NAD(+)], cytoplasmic (GPD1, P21695); 1-acyl-sn-glycerol-3-phosphate acyltransferase alpha (AGPAT1, Q99943); Diacylglycerol O-acyltransferase 1 (DGAT1, O75907); Phosphatidate phosphatase LPIN1 (LPIN1, Q14693)

## Metabolites
Coenzyme A; DG(15:0/20:3(8Z,11Z,14Z)/0:0); Dihomo-gamma-Linolenoyl-CoA; Dihydroxyacetone phosphate; Glycerol 3-phosphate; Gondoyl-CoA; Hydrogen Ion; LPA(15:0/0:0); NAD; NADH; PA(15:0/20:3(8Z,11Z,14Z)); Pentadecanoyl-CoA; Phosphate; TG(15:0/20:3(8Z,11Z,14Z)/20:1(11Z)); Water

## References
PMID 18238778, PMID 21873652, PMID 16214399, PMID 8944226, PMID 24549054, PMID 7772607, PMID 14702039, PMID 17974005

Pathway: De Novo Triacylglycerol Biosynthesis TG(15:0/20:3(8Z,11Z,14Z)/20:1(11Z)) (SMP0032689, PW033589)